A KEGG organism pathway
Organism: Actinobacillus pleuropneumoniae AP76 (serotype 7) (Prokaryotes > Bacteria > other Gammaproteobacteria > Actinobacillus)
Projected from a reference pathway through KEGG orthologs, so not all of it need apply to this organism.

## Reaction sequence 1 (genes listed for only part of it)
1. D-Glucose 1-phosphate => UDP-glucose. UTP + D-Glucose 1-phosphate <=> Diphosphate + UDP-glucose (R00289, EC 2.7.7.9). Catalysed by UTP--glucose-1-phosphate uridylyltransferase: galU (APP7_0691).
2. UDP-glucose => Amylose. Reaction R00292. No gene is listed for this step.
3. From the substrate of step 1: D-Glucose 1-phosphate => ADP-glucose. ATP + D-Glucose 1-phosphate <=> Diphosphate + ADP-glucose (R00948, EC 2.7.7.27). Catalysed by glucose-1-phosphate adenylyltransferase: glgC (APP7_0353).
4. ADP-glucose => Amylose. ADP-glucose + Amylose <=> ADP + Amylose (R02421, EC 2.4.1.21). Catalysed by starch synthase: glgA (APP7_0354).
5. Amylose <=> Starch (R02110, EC 2.4.1.18). Catalysed by 1,4-alpha-glucan branching enzyme: glgB (APP7_0351).

## Further reactions
  Starch => D-Glucose 1-phosphate. Starch + Orthophosphate <=> Amylose + D-Glucose 1-phosphate (R02111, EC 2.4.1.1). Catalysed by glycogen phosphorylase: glgP (APP7_0355), malP (APP7_1282); 4-alpha-glucanotransferase: malQ (APP7_1290); glycogen debranching enzyme: glgX (APP7_0352).
  D-Glucose 6-phosphate <=> D-Fructose 6-phosphate (R00771, EC 5.3.1.9). Catalysed by glucose-6-phosphate isomerase: pgi (APP7_1195).
  alpha,alpha-Trehalose => alpha,alpha'-Trehalose 6-phosphate. alpha,alpha-Trehalose + Protein N(pi)-phospho-L-histidine <=> alpha,alpha'-Trehalose 6-phosphate + Protein histidine (R02780, EC 2.7.1.201). Catalysed by sugar PTS system EIIA component: crr (APP7_1375).
  Maltose => D-Glucose. Maltose + H2O <=> 2 D-Glucose (R00028, EC 3.2.1.20). Catalysed by alpha-glucosidase: APP7_1078.
  Maltose => Maltose 6'-phosphate. Protein N(pi)-phospho-L-histidine + Maltose <=> Protein histidine + Maltose 6'-phosphate (R04111, EC 2.7.1.208). Catalysed by sugar PTS system EIIA component: crr.
  Maltose => D-Glucose + Amylose. Amylose + n D-Glucose <=> n Maltose (R05196, EC 2.4.1.25). Catalysed by 4-alpha-glucanotransferase: malQ.
  Sucrose => D-Glucose + D-Fructose. Sucrose + H2O <=> D-Fructose + D-Glucose (R00801, EC 3.2.1.20, 3.2.1.26). Catalysed by alpha-glucosidase: APP7_1078; beta-fructofuranosidase: scrB (APP7_2120).
  D-Fructose => D-Fructose 6-phosphate. ATP + D-Fructose <=> ADP + D-Fructose 6-phosphate (R00760, EC 2.7.1.4). Catalysed by fructokinase: scrK (APP7_2121).
  Sucrose => Sucrose 6-phosphate. Sucrose + Protein N(pi)-phospho-L-histidine <=> Sucrose 6-phosphate + Protein histidine (R00811, EC 2.7.1.211). Catalysed by sucrose PTS system EIIBCA or EIIBC component: ptsB (APP7_1370).
  Sucrose 6-phosphate => D-Fructose + D-Glucose 6-phosphate. Sucrose 6-phosphate + H2O <=> D-Fructose + D-Glucose 6-phosphate (R03921, EC 3.2.1.26). Catalysed by beta-fructofuranosidase: scrB.

Name of this pathway: Starch and sucrose metabolism - Actinobacillus pleuropneumoniae AP76 (serotype 7)
KEGG pathway apa00500
Class: Metabolism > Carbohydrate metabolism

## Modules complete in this genome
  Glycogen biosynthesis, glucose-1P => glycogen/starch (M00854)
